Phenylalanine metabolism in Enterococcus faecium E1623
Subsystem of AGORA2 Enterococcus faecium E1623, a genome-scale metabolic model of Enterococcus faecium E1623, version 2.01. It holds 11 reactions and 14 genes.

reaction | equation | compartment | EC | gene rule | PMID
DDPA: 3-deoxy-D-arabino-heptulosonate 7-phosphate synthetase | D-Erythrose 4-phosphate + H2O + Phosphoenolpyruvate => 2-Dehydro-3-deoxy-D-arabino-heptonate 7-phosphate + phosphate | cytosol | 4.1.2.15 | OIO_RS08980 and unknown genes | -
DHQS: 3-dehydroquinate synthase | 2-Dehydro-3-deoxy-D-arabino-heptonate 7-phosphate => 3-Dehydroquinate + phosphate | cytosol | 4.2.3.4 | OIO_RS08985 | -
DHQTi: 3-dehydroquinate dehydratase, irreversible | 3-Dehydroquinate => 3-Dehydroshikimate + H2O | cytosol | 4.2.1.10 | OIO_RS08330 | -
SHK3Dr: shikimate dehydrogenase | 3-Dehydroshikimate + H+ + NADPH <=> NADP+ + Shikimate | cytosol | 1.1.1.25 | OIO_RS12610 | -
SHKK: shikimate kinase | ATP + Shikimate => ADP + H+ + Shikimate 5-phosphate | cytosol | 2.7.1.71 | 1138906.3.581_1.peg | -
PSCVT: 3-phosphoshikimate 1-carboxyvinyltransferase | Phosphoenolpyruvate + Shikimate 5-phosphate <=> 5-O-(1-Carboxyvinyl)-3-phosphoshikimate + phosphate | cytosol | 2.5.1.19 | 1138906.3.580_6.peg | -
CHORS: chorismate synthase | 5-O-(1-Carboxyvinyl)-3-phosphoshikimate => chorismate + phosphate | cytosol | 4.2.3.5 | 1138906.3.578_9.peg | -
CHORM: chorismate mutase | chorismate => Prephenate | cytosol | 5.4.99.5 | 1138906.3.1006_10.peg | -
LARGNAT: L-arogenate:2-oxoglutarate aminotransferase | L-Arogenate + Oxaloacetate <=> L-aspartate + Prephenate | cytosol | 2.6.1.57 | 1138906.3.153_21.peg or 1138906.3.1669_21.peg or 1138906.3.2612_18.peg or 1138906.3.2685_21.peg or 1138906.3.293_21.peg | -
PPNDH: prephenate dehydratase | H+ + Prephenate => CO2 + H2O + keto-phenylpyruvate | cytosol | 4.2.1.51 | 1138906.3.582_13.peg | -
PHETA1: Phenylalanine Transaminase | 2-Oxoglutarate + L-phenylalanine <=> L-glutamate + keto-phenylpyruvate | cytosol | 2.6.1.1, 2.6.1.42, 2.6.1.5, 2.6.1.57, 2.6.1.58, 2.6.1.9 | 1138906.3.153_21.peg or 1138906.3.1669_21.peg or 1138906.3.2612_18.peg or 1138906.3.2685_21.peg or 1138906.3.293_21.peg | -

Genes: 1138906.3.1006_10.peg, 1138906.3.578_9.peg, OIO_RS08980, OIO_RS08985, OIO_RS08330, 1138906.3.153_21.peg, 1138906.3.1669_21.peg, 1138906.3.2612_18.peg, 1138906.3.2685_21.peg, 1138906.3.293_21.peg, 1138906.3.582_13.peg, 1138906.3.580_6.peg, OIO_RS12610, 1138906.3.581_1.peg